ecYeastGEM_LpH (SysBioChalmers/workshops), a genome-scale metabolic model of Saccharomyces cerevisiae S288C: subsystems with one or two reactions

Atrazine degradation
- ATP + bicarbonate + urea + 1.3177e-06 prot_P32528 → ADP + H+ + phosphate + urea-1-carboxylic acid in the cytoplasm. urea carboxylase (No1), encoded by DUR12.
- 3 H+ + H2O + urea-1-carboxylic acid + 1.068e-05 prot_P32528 → 2 ammonium + 2 CO2 in the cytoplasm. allophanate hydrolase (No1), encoded by DUR12.

Carbapenem biosynthesis
- ATP + L-glutamate + 2.4123e-05 prot_P32264 → ADP + L-gamma-glutamyl phosphate in the cytoplasm. glutamate 5-kinase (No1), encoded by PRO1.
- H+ + L-gamma-glutamyl phosphate + NADPH + 3.1271e-06 prot_P54885 → L-glutamic 5-semialdehyde + NADP(+) + phosphate in the cytoplasm. glutamate-5-semialdehyde dehydrogenase (No1), encoded by PRO2.